Path2Models BMID000000141401: Butanoate metabolism
Organism: Salmonella paratyphi A (strain ATCC 9150 / SARB42)
22 reactions and 41 genes.
The model assigns no subsystems; reactions are grouped by the KEGG pathway of their KEGG reaction, so a group may be only a fragment of its pathway. Arrows are two-way because the pipeline did not curate directions.

- H(+) + crotonoyl-CoA(4-) + FADH2 ⇌ H(+) + butanoyl-CoA + FAD in the intracellular. Butanoyl-CoA:oxygen 2-oxidoreductase (EC 1.3.3.6, 1.3.8.1, 1.3.8.7, 1.3.99.-, 1.3.99.2, 1.3.99.3), encoded by SPA2446.
- H(+) + NADH(2-) + butanoyl-CoA ⇌ butanal + CoA + NAD(+) in the intracellular. butanal:NAD+ oxidoreductase (CoA-acylating) (EC 1.2.1.10, 1.2.1.57), encoded by SPA1129.
- H(+) + NADH(2-) + butanal ⇌ butan-1-ol + NAD(+) in the intracellular. R03544 (EC 1.1.1.-), no gene assigned.
- H(+) + butanal + NADPH ⇌ butan-1-ol + NADP(+) in the intracellular. R03545 (EC 1.1.1.-), no gene assigned.
- 2 H(+) + succinate(2-) + NADPH ⇌ 4-oxobutanoate + H2O + NADP(+) in the intracellular. Succinate-semialdehyde:NADP+ oxidoreductase (EC 1.2.1.16, 1.2.1.79), encoded by SPA2648 or SPA4340 or MetaCyc_GH9O_1777_MONOMER or MetaCyc_GH9O_3459_MONOMER.
- H(+) + acetoacetyl-CoA(4-) + NADPH ⇌ (S)-3-hydroxybutanoyl-CoA(4-) + NADP(+) in the intracellular. (S)-3-Hydroxybutanoyl-CoA:NADP+ oxidoreductase (EC 1.1.1.157, 1.1.1.35), encoded by SPA0476 or SPA3823.
- H(+) + NADH(2-) + acetoacetyl-CoA(4-) ⇌ (S)-3-hydroxybutanoyl-CoA(4-) + NAD(+) in the intracellular. (S)-3-Hydroxybutanoyl-CoA:NAD+ oxidoreductase (EC 1.1.1.157, 1.1.1.211, 1.1.1.35), encoded by SPA0476 or SPA3823.
- H2O + crotonoyl-CoA(4-) ⇌ (S)-3-hydroxybutanoyl-CoA(4-) in the intracellular. (S)-3-Hydroxybutanoyl-CoA hydro-lyase (EC 4.2.1.-, 4.2.1.116, 4.2.1.17, 4.2.1.55), encoded by SPA0476 or SPA3823.
- (R)-3-hydroxybutanoyl-CoA(4-) ⇌ (S)-3-hydroxybutanoyl-CoA(4-) in the intracellular. (S)-3-Hydroxybutanoyl-CoA 3-epimerase (EC 5.1.2.3), encoded by SPA0476 or SPA3823.
- 2 H(+) + NADH(2-) + succinate(2-) ⇌ 4-oxobutanoate + H2O + NAD(+) in the intracellular. Succinate-semialdehyde:NAD+ oxidoreductase (EC 1.2.1.16, 1.2.1.24), encoded by SPA2648 or SPA4340.
- H(+) + NADH(2-) + crotonoyl-CoA(4-) ⇌ butanoyl-CoA + NAD(+) in the intracellular. Butanoyl-CoA:(acceptor) 2,3-oxidoreductase (EC 1.3.1.44, 1.3.8.1, 1.3.99.2), encoded by SPA2446.
- acetyl-CoA(4-) + butyrate ⇌ butanoyl-CoA + acetate in the intracellular. Butanoyl-CoA:acetate CoA-transferase (EC 2.8.3.8), encoded by MetaCyc_GH9O_3878_MONOMER.
- H(+) + butanoyl-CoA + NADPH ⇌ butanal + CoA + NADP(+) in the intracellular. butanal:NADP+ oxidoreductase (CoA-acylating) (EC 1.2.1.10, 1.2.1.57), encoded by MetaCyc_GH9O_1491_MONOMER.
- 4-oxobutanoate + L-glutamate ⇌ 4-aminobutanoate + 2-oxoglutarate in the intracellular. 4-aminobutanoate:2-oxoglutarate aminotransferase (EC 2.6.1.19), encoded by SPA2649 or MetaCyc_GH9O_3460_MONOMER.
- 4-oxobutanoate + L-alanine zwitterion ⇌ 4-aminobutanoate + pyruvate in the intracellular. 4-aminobutyrate transaminase (pyruvate dependent) (EC 2.6.1.-, 2.6.1.96), encoded by SPA2649.
- H(+) + 2 pyruvate ⇌ CO(2) + 2-acetyllactate in the intracellular. pyruvate:pyruvate acetaldehydetransferase (decarboxylating) (EC 2.2.1.6, 4.1.3.18), encoded by SPA0118 or SPA0119 or SPA3645 or SPA3646 or SPA3740 or SPA3741 or MetaCyc_GH9O_146_MONOMER or MetaCyc_GH9O_147_MONOMER or MetaCyc_GH9O_4707_MONOMER or MetaCyc_GH9O_4708_MONOMER or MetaCyc_GH9O_4836_MONOMER or MetaCyc_GH9O_4837_MONOMER.
- H(+) + CO(2) + reduced ferredoxin + acetyl-CoA(4-) ⇌ CoA + oxidized ferredoxin + pyruvate in the intracellular. pyruvate:ferredoxin 2-oxidoreductase (CoA-acetylating) (EC 1.2.7.-, 1.2.7.1), encoded by SPA0156 or SPA0157 or SPA0158 or SPA1825 or SPA1912 or SPA3110 or SPA1236.
- CoA + pyruvate ⇌ acetyl-CoA(4-) + formate in the intracellular. Acetyl-CoA:formate C-acetyltransferase (EC 1.97.1.4, 2.3.1.54), encoded by SPA1825 or SPA1912 or SPA3110 or SPA0156 or SPA0157 or SPA0158 or MetaCyc_GH9O_5087_MONOMER.
- CoA + acetoacetyl-CoA(4-) ⇌ 2 acetyl-CoA(4-) in the intracellular. Acetyl-CoA:acetyl-CoA C-acetyltransferase (EC 2.3.1.16, 2.3.1.9), encoded by SPA2886.
- succinate(2-) + Ubiquinone ⇌ Ubiquinol + fumarate(2-) in the intracellular. Succinate:ubiquinone oxidoreductase (EC 1.3.5.1), encoded by SPA2008 or SPA2009 or SPA2010 or SPA2011 or SPA4157 or SPA4158 or SPA4159 or SPA4160.
- fumarate(2-) ⇌ maleate(2-) in the intracellular. Maleate cis-trans-isomerase (EC 5.2.1.1), no gene assigned.
- H2O + crotonoyl-CoA(4-) ⇌ (R)-3-hydroxybutanoyl-CoA(4-) in the intracellular. (3R)-3-Hydroxybutanoyl-CoA hydro-lyase (EC 1.1.1.36, 4.2.1.55), no gene assigned.

Genes: SPA2446, SPA0476, SPA3823, SPA2886, SPA2648, SPA4340, MetaCyc_GH9O_1777_MONOMER, MetaCyc_GH9O_3459_MONOMER, SPA2649, MetaCyc_GH9O_3460_MONOMER, SPA0118, SPA0119, SPA3645, SPA3646, SPA3740, SPA3741, MetaCyc_GH9O_146_MONOMER, MetaCyc_GH9O_147_MONOMER, MetaCyc_GH9O_4707_MONOMER, MetaCyc_GH9O_4708_MONOMER, MetaCyc_GH9O_4836_MONOMER, MetaCyc_GH9O_4837_MONOMER, SPA1825, SPA1912, SPA3110, SPA0156, SPA0157, SPA0158, MetaCyc_GH9O_5087_MONOMER, SPA1129, SPA1236, SPA2008, SPA2009, SPA2010, SPA2011, SPA4157, SPA4158, SPA4159, SPA4160, MetaCyc_GH9O_3878_MONOMER, MetaCyc_GH9O_1491_MONOMER